Lysine biosynthesis in Carboxydothermus hydrogenoformans (strain Z-2901 / DSM 6008)
Subsystem of Path2Models BMID000000141550, a genome-scale metabolic model of Carboxydothermus hydrogenoformans (strain Z-2901 / DSM 6008). It holds 18 reactions and 28 genes.
The model assigns no subsystems; reactions are grouped by the KEGG pathway of their KEGG reaction, so a group may be only a fragment of its pathway. Arrows are two-way because the pipeline did not curate directions.

1. ATP:L-aspartate 4-phosphotransferase (MNXR861_i), EC 2.7.2.4
   ATP + L-aspartate(1-) <-> 4-phosphonato-L-aspartic acid(2-) + ADP  (intracellular)
   Genes: CHY_1155 or CHY_1909 or MetaCyc_GJCN_1154_MONOMER or MetaCyc_GJCN_1908_MONOMER
   KEGG R00480

2. L-Aspartate-4-semialdehyde:NADP+ oxidoreductase (phosphorylating) (MNXR832_i), EC 1.2.1.11
   H(+) + 4-phosphonato-L-aspartic acid(2-) + NADPH <-> L-aspartate 4-semialdehyde + NADP(+) + phosphate  (intracellular)
   Genes: CHY_1154 or MetaCyc_GJCN_1153_MONOMER
   KEGG R02291

3. L-Homoserine:NAD+ oxidoreductase (MNXR3044_i), EC 1.1.1.3
   H(+) + NADH(2-) + L-aspartate 4-semialdehyde <-> L-homoserine zwitterion + NAD(+)  (intracellular)
   Genes: CHY_1912
   KEGG R01773

4. L-homoserine:NADP+ oxidoreductase (MNXR3045_i), EC 1.1.1.3
   H(+) + L-aspartate 4-semialdehyde + NADPH <-> L-homoserine zwitterion + NADP(+)  (intracellular)
   Genes: CHY_1912 or MetaCyc_GJCN_1911_MONOMER
   KEGG R01775

5. 2,3,4,5-Tetrahydrodipicolinate:NADP+ oxidoreductase (MNXR1556_i), EC 1.3.1.26
   H(+) + NADPH + (S)-2,3-dihydrodipicolinate <-> (S)-2,3,4,5-tetrahydrodipicolinate(2-) + NADP(+)  (intracellular)
   Genes: CHY_1151
   KEGG R04199

6. LL-2,6-diaminoheptanedioate:2-oxoglutarate aminotransferase (MNXR33992_i), EC 2.6.1.83
   H(+) + H2O + (S)-2,3,4,5-tetrahydrodipicolinate(2-) + L-glutamate <-> 2-oxoglutarate + (2S,6S)-2,6-diaminopimelic acid dizwitterion  (intracellular)
   Genes: CHY_1492
   KEGG R07613

7. N-Succinyl-LL-2,6-diaminoheptanedioate amidohydrolase (MNXR4792_i), EC 3.5.1.18
   succinate(2-) + (2S,6S)-2,6-diaminopimelic acid dizwitterion <-> N-(3-carboxylatopropionyl)-LL-2,6-diaminopimelate(2-) + H2O  (intracellular)
   Genes: CHY_2216
   KEGG R02734

8. N-Succinyl-L-2,6-diaminoheptanedioate:2-oxoglutarate amino-transferase (MNXR32377_i), EC 2.6.1.17
   L-2-succinylamino-6-oxoheptanedioate(3-) + L-glutamate <-> N-(3-carboxylatopropionyl)-LL-2,6-diaminopimelate(2-) + 2-oxoglutarate  (intracellular)
   Genes: CHY_2262
   KEGG R04475

9. acetyl-CoA:2-oxoglutarate C-acetyltransferase (thioester-hydrolysing, carboxymethyl forming) (MNXR2925_i), EC 2.3.3.14, 4.1.3.21
   H2O + 2-oxoglutarate + acetyl-CoA(4-) <-> H(+) + (2R)-homocitrate + CoA  (intracellular)
   Genes: CHY_1104 or MetaCyc_GJCN_1103_MONOMER
   KEGG R00271

10. 2-Hydroxybutane-1,2,4-tricarboxylate hydro-lyase (MNXR3441_i), EC 4.2.1.114, 4.2.1.36, 4.2.1.79
   H2O + but-1-ene-1,2,4-tricarboxylate <-> (2R)-homocitrate  (intracellular)
   Genes: CHY_1105 or CHY_1106
   KEGG R03444

11. LL-2,6-Diaminoheptanedioate 2-epimerase (MNXR1432_i), EC 5.1.1.7
   (2S,6S)-2,6-diaminopimelic acid dizwitterion <-> meso-2,6-diaminopimelic acid dizwitterion  (intracellular)
   Genes: CHY_1493 or MetaCyc_GJCN_1492_MONOMER
   KEGG R02735

12. meso-2,6-diaminoheptanedioate carboxy-lyase (L-lysine-forming) (MNXR1430_i), EC 4.1.1.20
   H(+) + meso-2,6-diaminopimelic acid dizwitterion <-> CO(2) + L-lysinium(1+)  (intracellular)
   Genes: CHY_1951 or MetaCyc_GJCN_1950_MONOMER
   KEGG R00451

13. UDP-N-acetylmuramoyl-L-alanyl-D-glutamate:(L)-meso-2,6-diaminoheptanedioate gamma-ligase (ADP-forming) (MNXR5186_i), EC 6.3.2.13
   H(+) + UDP-N-acetylmuramoyl-L-alanyl-D-gamma-glutamyl-meso-2,6-diaminoheptanedioate(4-) + ADP + phosphate <-> ATP + meso-2,6-diaminopimelic acid dizwitterion + UDP-N-acetylmuramoyl-L-alanyl-D-glutamate(4-)  (intracellular)
   Genes: CHY_2074 or MetaCyc_GJCN_2073_MONOMER
   KEGG R02788

14. 2,3,4,5-Tetrahydrodipicolinate:NAD+ oxidoreductase (MNXR15595_i), EC 1.3.1.26
   H(+) + NADH(2-) + (S)-2,3-dihydrodipicolinate <-> (S)-2,3,4,5-tetrahydrodipicolinate(2-) + NAD(+)  (intracellular)
   Genes: CHY_1151
   KEGG R04198

15. R04336 (MNXR15641_i), EC 3.5.99.-
   H(+) + H2O + (S)-2,3,4,5-tetrahydrodipicolinate(2-) <-> (S)-2-amino-6-oxopimelate  (intracellular)
   KEGG R04336

16. L-aspartate-4-semialdehyde hydro-lyase [adding pyruvate and cyclizing; (2S,4S)-4-hydroxy-2,3,4,5-tetrahydrodipicolinate-forming] (MNXR61396_i), EC 4.3.3.-, 4.3.3.7
   pyruvate + L-aspartate 4-semialdehyde <-> H(+) + H2O + (4S)-4-hydroxy-2,3,4,5-tetrahydro-(2S)-dipicolinate  (intracellular)
   Genes: CHY_1156 or CHY_1320 or MetaCyc_GJCN_1155_MONOMER or MetaCyc_GJCN_1319_MONOMER
   KEGG R10147

17. UDP-N-acetylmuramoyl-L-alanyl-D-glutamyl-meso-2,6-diaminoheptanedioate:D-alanyl-D-alanine ligase(ADP-forming) (MNXR5251_i), EC 6.3.2.10, 6.3.2.15
   H(+) + UDP-N-acetylmuramoyl-L-alanyl-D-glutamyl-6-carboxy-L-lysyl-D-alanyl-D-alanine + ADP + phosphate <-> UDP-N-acetylmuramoyl-L-alanyl-D-gamma-glutamyl-meso-2,6-diaminoheptanedioate(4-) + ATP + D-alanyl-D-alanine  (intracellular)
   Genes: CHY_2073 or MetaCyc_GJCN_2072_MONOMER
   KEGG R04617

18. Homoisocitrate hydro-lyase (MNXR2911_i), EC 4.2.1.114, 4.2.1.36
   H2O + but-1-ene-1,2,4-tricarboxylate <-> (1R,2S)-homoisocitrate  (intracellular)
   Genes: CHY_1105 or CHY_1106
   KEGG R04371

Genes: CHY_1155, CHY_1909, MetaCyc_GJCN_1154_MONOMER, MetaCyc_GJCN_1908_MONOMER, CHY_1154, MetaCyc_GJCN_1153_MONOMER, CHY_1912, MetaCyc_GJCN_1911_MONOMER, CHY_1492, CHY_2073, MetaCyc_GJCN_2072_MONOMER, CHY_1156, CHY_1320, MetaCyc_GJCN_1155_MONOMER, MetaCyc_GJCN_1319_MONOMER, CHY_1151, CHY_2262, CHY_2216, CHY_1493, MetaCyc_GJCN_1492_MONOMER, CHY_1951, MetaCyc_GJCN_1950_MONOMER, CHY_1105, CHY_1106, CHY_1104, MetaCyc_GJCN_1103_MONOMER, CHY_2074, MetaCyc_GJCN_2073_MONOMER